GCA_006742065.1 (dienerlab/2026_strain_course): NAD phosphorylation and dephosphorylation
Organism: an organism or community that the file does not name
15 reactions and 2 genes.

1. ATP:NAD+ 2'-phosphotransferase (rxn00077_c0), EC 2.7.1.23
   ATP + NAD → H+ + ADP + NADP  (cytosol)
   Genes: AP019716_1_1418
   KEGG R00104; MetaNetX MNXR101882

2. NADPH:NAD+ oxidoreductase (B-specific) (rxn00083_c0), EC 7.1.1.1
   NAD + NADPH ⇌ NADH + NADP  (cytosol)
   KEGG R00112; MetaNetX MNXR101898

3. NADP+ 2'-phosphohydrolase (rxn00088_c0), EC 3.1.3.2, 3.1.3.1
   H2O + NADP → Phosphate + NAD  (cytosol)
   Genes: AP019716_1_372
   KEGG R00118; MetaNetX MNXR101798

4. Riboflavin-5-phosphate phosphohydrolase (acid optimum) (rxn00391_c0), EC 3.1.3.2, 3.1.3.1
   H2O + FMN → Phosphate + Riboflavin  (cytosol)
   Genes: AP019716_1_372
   KEGG R00548; MetaNetX MNXR95393

5. Glycerone phosphate phosphohydrolase (alkaline optimum) (rxn00743_c0), EC 3.1.3.2, 3.1.3.1
   H2O + Glycerone-phosphate → Phosphate + Glycerone  (cytosol)
   Genes: AP019716_1_372
   KEGG R01010; MetaNetX MNXR95764

6. thiamin monophosphate phosphohydrolase (rxn01539_c0), EC 3.1.3.2, 3.1.3.1
   H2O + Thiamine phosphate → Phosphate + Thiamin  (cytosol)
   Genes: AP019716_1_372
   KEGG R02135; MetaNetX MNXR104823

7. 4-Nitrophenyl phosphate phosphohydrolase (rxn02166_c0), EC 3.1.3.2, 3.1.3.1
   H2O + 4-Nitrophenyl phosphate → Phosphate + PNP  (cytosol)
   Genes: AP019716_1_372
   KEGG R03024; MetaNetX MNXR107896

8. 2-Amino-4-hydroxy-6-(erythro-1,2,3-trihydroxypropyl) dihydropteridine triphosphate phosphohydrolase (alkaline optimum) (rxn03167_c0), EC 3.1.3.2, 3.1.3.1
   3 H2O + 7,8-Dihydroneopterin 3'-triphosphate → 3 Phosphate + 2 H+ + Dihydroneopterin  (cytosol)
   Genes: AP019716_1_372
   MetaNetX MNXR95665

9. NAD(P) transhydrogenase (periplasm) (rxn09295_c0), EC 7.1.1.1
   NADH [cytosol] + NADP [cytosol] + 2 H+ [extracellular space] → 2 H+ [cytosol] + NAD [cytosol] + NADPH [cytosol]

10. NAD kinase (GTP) (rxn10056_c0), EC 2.7.1.23
   NAD + GTP → H+ + NADP + GDP  (cytosol)
   Genes: AP019716_1_1418

11. NAD kinase (dATP) (rxn10057_c0), EC 2.7.1.23
   NAD + dATP → H+ + NADP + dADP  (cytosol)
   Genes: AP019716_1_1418

12. NAD kinase (dGTP) (rxn10058_c0), EC 2.7.1.23
   NAD + dGTP → H+ + NADP + dGDP  (cytosol)
   Genes: AP019716_1_1418

13. NAD kinase (dCTP) (rxn10059_c0), EC 2.7.1.23
   NAD + dCTP → H+ + NADP + dCDP  (cytosol)
   Genes: AP019716_1_1418

14. NAD kinase (dTTP) (rxn10060_c0), EC 2.7.1.23
   NAD + TTP → H+ + NADP + dTDP  (cytosol)
   Genes: AP019716_1_1418

15. alkaline phosphatase (rxn25123_c0), EC 3.1.3.2, 3.1.3.1
   H2O + ethylphosphate → Phosphate + Ethanol  (cytosol)
   Genes: AP019716_1_372

Genes: AP019716_1_1418, AP019716_1_372